De Novo Triacylglycerol Biosynthesis TG(20:1(11Z)/16:0/22:2(13Z,16Z)) (SMP0155293)

Organism: Bos taurus
Category: Metabolite Pathway / Metabolic
Propagated by homology from SMP0022605

Summary
A triglyceride (TG, triacylglycerol, TAG, or triacylglyceride) is an ester derived from glycerol and three fatty acids. Triglycerides are the main constituents of body fat in humans and other animals, as well as vegetable fat. They are also present in the blood to enable the bidirectional transference of adipose fat and blood glucose from the liver, and are a major component of human skin oils. (Wikipedia) De novo biosynthesis of triglycerides is also known as the phosphatidic acid pathway, and it is mainly associated with the liver and adipose tissue. All membrane-localized enzymes are coloured dark green in the image. First, dihydroxyacetone phosphate (or glycerone phosphate) from glycolysis is used by the cytosolic enzyme glycerol-3-phosphate dehydrogenase [NAD(+)] to synthesize sn-glycerol 3-phosphate. Second, the mitochondrial outer membrane enzyme glycerol-3-phosphate acyltransferase esterifies an acyl-group to the sn-1 position of sn-glycerol 3-phosphate to form 1-acyl-sn-glycerol 3-phosphate (lysophosphatidic acid or LPA). The next three steps are localized to the endoplasmic reticulum membrane. The enzyme 1-acyl-sn-glycerol-3-phosphate acyltransferase converts LPA into phosphatidic acid (1,2-diacyl-sn-glycerol 3-phosphate) by esterifying an acyl-group to the sn-2 position of the glycerol backbone. Next, magnesium-dependent phosphatidate phosphatase catalyzes the conversion of phosphatidic acid into diacylglycerol. Last, the enzyme diacylglycerol O-acyltransferase synthesizes triacylglycerol from diacylglycerol and a fatty acyl-CoA.

Reactions among these elements
1. PA(20:1(11Z)/16:0) + Water => DG(20:1(11Z)/16:0/0:0) + Phosphate; enzyme: Phosphatidate phosphatase
2. DG(20:1(11Z)/16:0/0:0) + Docosadienoyl-CoA => TG(20:1(11Z)/16:0/22:2(13Z,16Z)) + Coenzyme A; enzyme: Diacylglycerol O-acyltransferase
3. Dihydroxyacetone phosphate + NADH => Glycerol 3-phosphate + NAD; enzyme: Glycerol-3-phosphate dehydrogenase [NAD(+)], cytoplasmic (GPD1)
4. Gondoyl-CoA + Glycerol 3-phosphate => Coenzyme A + LysoPA(20:1(11Z)/0:0); enzyme: Glycerol-3-phosphate acyltransferase (GNPAT)

Proteins
Glycerol-3-phosphate dehydrogenase [NAD(+)], cytoplasmic (GPD1, Q5EA88)

Metabolites
Coenzyme A; DG(20:1(11Z)/16:0/0:0); Dihydroxyacetone phosphate; Docosadienoyl-CoA; Glycerol 3-phosphate; Gondoyl-CoA; Hydrogen Ion; LysoPA(20:1(11Z)/0:0); NAD; NADH; PA(20:1(11Z)/16:0); Phosphate; TG(20:1(11Z)/16:0/22:2(13Z,16Z)); Water

References
PMID 16305752, PMID 16276094, PMID 11860120, PMID 19393038, PMID 11827942, PMID 12077321